Lysine metabolism in Escherichia coli KTE109
Subsystem of AGORA2 Escherichia coli KTE109, a genome-scale metabolic model of Escherichia coli KTE109, version 2.01. It holds 21 reactions and 24 genes.

reaction | equation | compartment | EC | gene rule | PMID
ACCOALYS2: Lysine biosynthesis AAA pathway 2/AcetylCoA to Lysine | N2-Acetyl-L-aminoadipyl-delta-phosphate + NADPH → N2-Acetyl-L-aminoadipate semialdehyde + NADP+ + phosphate | cytosol | - | WIA_RS04965 or WP_001289178.1 or WP_000799956.1 | -
CELYSOR: N2-(D-1-carboxylethyl)-L-lysine:NADP+ oxidoreductase (L-lysine-forming) | H2O + Lysopine + NADP+ ⇌ H+ + L-lysine + NADPH + Pyruvate | cytosol | - | WIA_RS19445 or WP_001298540.1 | -
LYSAM: Lysine 2,3-aminomutase (EC 5.4.3.2) | L-lysine ⇌ (3S)-3,6-Diaminohexanoate | cytosol | 5.4.3.2 | WIA_RS01165 | -
LYSDC: lysine decarboxylase | H+ + L-lysine → 1,5-Diaminopentane + CO2 | cytosol | 4.1.1.18 | (WP_001295380.1 or WP_000978667.1) or WIA_RS01240 or WIA_RS20445 | -
DAPAT: Cadaverine aminotranferase | 1,5-Diaminopentane + 2-Oxoglutarate → L-glutamate + H2O + H+ + Piperideine | cytosol | - | - | -
APTNAT: 5-aminopentanoate:2-oxoglutarate aminotransferase | 5-Aminopentanoate + 2-Oxoglutarate ⇌ L-glutamate + 5-Oxopentanoate | cytosol | 2.6.1.48 | - | -
SDPTA: succinyldiaminopimelate transaminase | 2-Oxoglutarate + N-Succinyl-LL-2,6-diaminoheptanedioate ⇌ L-glutamate + N-Succinyl-2-L-amino-6-oxoheptanedioate | cytosol | 2.6.1.17 | 1169375.3.3471_8.peg | -
OXPTNDH: glutarate-semialdehyde:NAD+ oxidoreductase | H2O + NAD+ + 5-Oxopentanoate ⇌ Glutarate + 2 H+ + NADH | cytosol | 1.2.1.20 | - | -
GLCOAS: glutaryl-CoA synthetase | ATP + CoA + Glutarate → ADP + glutaryl-CoA(5-) + phosphate | cytosol | 6.2.1.6 | - | -
PPRDNDH: Piperideine dehydrogenase | 2 H2O + NAD+ + Piperideine → 5-Aminopentanoate + H+ + NADH | cytosol | 1.5.1 | - | -
LYSR: Lysine racemase | L-lysine ⇌ D-lysine | cytosol | - | WIA_RS10150 or WIA_RS02695 | -
DAHAM: D-2,6-Diaminohexanoic acid 5,6-aminomutase | D-lysine ⇌ 2,5-Diaminohexanoate | cytosol | - | WP_000045240.1 | -
4HTHDS: 4-hydroxy-tetrahydrodipicolinate synthase | L-Aspartate 4-semialdehyde + Pyruvate ⇌ 4-hydroxy-tetrahydrodipicolinate + H2O + H+ | cytosol | - | 1169375.3.2592.peg or 1169375.3.787.peg | -
4HTHDR: 4-hydroxy-tetrahydrodipicolinate reductase | 4-hydroxy-tetrahydrodipicolinate + H+ + NADH ⇌ H2O + NAD+ + 2,3,4,5-Tetrahydrodipicolinate | cytosol | - | 1169375.3.132.peg | -
THDPS: tetrahydrodipicolinate succinylase | H2O + Succinyl-CoA + 2,3,4,5-Tetrahydrodipicolinate → CoA + N-Succinyl-2-L-amino-6-oxoheptanedioate | cytosol | 2.3.1.117 | 1169375.3.281.peg | -
DAPDA: N-acetyl-L,L-diaminopimelate deacetylase | H2O + N6-Acetyl-LL-2,6-diaminoheptanedioate ⇌ LL-2,6-Diaminoheptanedioate + Acetate | cytosol | 3.5.1.47 | 1169375.3.3965_17.peg | -
DAPE: diaminopimelate epimerase | LL-2,6-Diaminoheptanedioate ⇌ meso-2,6-Diaminoheptanedioate | cytosol | 5.1.1.7 | WIA_RS02940 or WP_001160656.1 | -
DAPDC: diaminopimelate decarboxylase | meso-2,6-Diaminoheptanedioate + H+ → CO2 + L-lysine | cytosol | 4.1.1.20 | 1169375.3.2292_21.peg | -
HMR_6975: HMR 6975 | S-Adenosyl-L-methionine + Peptidyl-L-lysine → Protein N6-Methyl-L-Lysine + S-Adenosyl-L-homocysteine | cytosol | 2.1.1.43 | WIA_RS10670 | -
HMR_6976: S-Adenosyl-L-Methionine:Cytochrome-C-L-Lysine N6-Methyltransferase | Protein N6-Methyl-L-Lysine + S-Adenosyl-L-methionine → Protein N6,N6-dimethyl-L-lysine + S-Adenosyl-L-homocysteine | cytosol | 2.1.1.43 | WIA_RS10670 | -
SDPDS: succinyl-diaminopimelate desuccinylase | H2O + N-Succinyl-LL-2,6-diaminoheptanedioate → LL-2,6-Diaminoheptanedioate + Succinate | cytosol | 3.5.1.18 | 1169375.3.2585.peg | -

Genes: 1169375.3.132.peg, 1169375.3.2592.peg, 1169375.3.787.peg, WIA_RS04965, WP_001289178.1, WP_000799956.1, WIA_RS19445, WP_001298540.1, WP_000045240.1, 1169375.3.3965_17.peg, 1169375.3.2292_21.peg, WIA_RS02940, WP_001160656.1, WIA_RS10670, WIA_RS01165, WP_001295380.1, WP_000978667.1, WIA_RS01240, WIA_RS20445, WIA_RS10150, WIA_RS02695, 1169375.3.2585.peg, 1169375.3.3471_8.peg, 1169375.3.281.peg